One subsystem of Male whole body metabolic reconstruction, Harvetta. (Digital-Metabolic-Twin-Centre/gpuGEM), a genome-scale metabolic model of Homo sapiens: 80 reactions and 5 genes.

reaction | equation | compartment | EC | gene rule | PMID
Bilirubin Di-Glucuronide Production | Mono(Glucosyluronic Acid)Bilirubin + Uridine diphosphate glucuronic acid -> Uridine 5'-diphosphate + Bilirubin diglucuronide | endoplasmic reticulum | - | UGT1A8 | -
Heme Oxygenase 1 | 5 Hydrogen Ion + 3 NADPH + 3 Oxygen + Heme -> 3 H2O + 3 NADP + Biliverdin + Carbon monoxide + Fe2+ | cytosol | 1.14.99.3 | HMOX1 or HMOX2 | -
NAD (P)H Biliverdin Reductase | Hydrogen Ion + NADPH + Biliverdin -> NADP + Bilirubin | cytosol | 1.3.1.24 | BLVRB or BLVRA | -
Heme Oxygenase 1 | 3 Oxygen + 5 Hydrogen Ion + 3 NADPH + Heme -> 3 H2O + 3 NADP + Biliverdin + Carbon monoxide + Fe2+ | cytosol | 1.14.99.3 | HMOX1 or HMOX2 | -
NAD (P)H Biliverdin Reductase | Hydrogen Ion + NADPH + Biliverdin -> NADP + Bilirubin | cytosol | 1.3.1.24 | BLVRB or BLVRA | -
"UDP-Glucuronosyltransferase 1-10 Precursor, Cytosol" | Bilirubin + Uridine diphosphate glucuronic acid <-> Uridine 5'-diphosphate + Mono(Glucosyluronic Acid)Bilirubin | cytosol | - | - | -
Heme Oxygenase 1 | 3 Oxygen + 5 Hydrogen Ion + 3 NADPH + Heme -> 3 H2O + 3 NADP + Biliverdin + Carbon monoxide + Fe2+ | cytosol | 1.14.99.3 | HMOX1 or HMOX2 | -
"UDP-Glucuronosyltransferase 1-10 Precursor, Cytosol" | Bilirubin + Uridine diphosphate glucuronic acid <-> Uridine 5'-diphosphate + Mono(Glucosyluronic Acid)Bilirubin | cytosol | - | - | -
Heme Oxygenase 1 | 3 Oxygen + 5 Hydrogen Ion + 3 NADPH + Heme -> 3 H2O + 3 NADP + Biliverdin + Carbon monoxide + Fe2+ | cytosol | 1.14.99.3 | HMOX1 or HMOX2 | -
"UDP-Glucuronosyltransferase 1-10 Precursor, Cytosol" | Bilirubin + Uridine diphosphate glucuronic acid <-> Uridine 5'-diphosphate + Mono(Glucosyluronic Acid)Bilirubin | cytosol | - | - | -
Heme Oxygenase 1 | 3 Oxygen + 5 Hydrogen Ion + 3 NADPH + Heme -> 3 H2O + 3 NADP + Biliverdin + Carbon monoxide + Fe2+ | cytosol | 1.14.99.3 | HMOX1 or HMOX2 | -
"UDP-Glucuronosyltransferase 1-10 Precursor, Cytosol" | Bilirubin + Uridine diphosphate glucuronic acid <-> Uridine 5'-diphosphate + Mono(Glucosyluronic Acid)Bilirubin | cytosol | - | - | -
Heme Oxygenase 1 | 3 Oxygen + 5 Hydrogen Ion + 3 NADPH + Heme -> 3 H2O + 3 NADP + Biliverdin + Carbon monoxide + Fe2+ | cytosol | 1.14.99.3 | HMOX1 or HMOX2 | -
NAD (P)H Biliverdin Reductase | Hydrogen Ion + NADPH + Biliverdin -> NADP + Bilirubin | cytosol | 1.3.1.24 | BLVRB or BLVRA | -
"UDP-Glucuronosyltransferase 1-10 Precursor, Cytosol" | Bilirubin + Uridine diphosphate glucuronic acid <-> Uridine 5'-diphosphate + Mono(Glucosyluronic Acid)Bilirubin | cytosol | - | - | -
Bilirubin Di-Glucuronide Production | Mono(Glucosyluronic Acid)Bilirubin + Uridine diphosphate glucuronic acid -> Bilirubin diglucuronide + Uridine 5'-diphosphate | endoplasmic reticulum | - | UGT1A8 | -
Heme Oxygenase 1 | 3 Oxygen + 5 Hydrogen Ion + 3 NADPH + Heme -> 3 H2O + 3 NADP + Biliverdin + Carbon monoxide + Fe2+ | cytosol | 1.14.99.3 | HMOX1 or HMOX2 | -
NAD (P)H Biliverdin Reductase | Hydrogen Ion + NADPH + Biliverdin -> NADP + Bilirubin | cytosol | 1.3.1.24 | BLVRB or BLVRA | -
"UDP-Glucuronosyltransferase 1-10 Precursor, Cytosol" | Bilirubin + Uridine diphosphate glucuronic acid <-> Uridine 5'-diphosphate + Mono(Glucosyluronic Acid)Bilirubin | cytosol | - | - | -
Heme Oxygenase 1 | 3 Oxygen + 5 Hydrogen Ion + 3 NADPH + Heme -> 3 H2O + 3 NADP + Biliverdin + Carbon monoxide + Fe2+ | cytosol | 1.14.99.3 | HMOX1 or HMOX2 | -
NAD (P)H Biliverdin Reductase | Hydrogen Ion + NADPH + Biliverdin -> NADP + Bilirubin | cytosol | 1.3.1.24 | BLVRB or BLVRA | -
"UDP-Glucuronosyltransferase 1-10 Precursor, Cytosol" | Bilirubin + Uridine diphosphate glucuronic acid <-> Uridine 5'-diphosphate + Mono(Glucosyluronic Acid)Bilirubin | cytosol | - | - | -
Bilirubin Di-Glucuronide Production | Mono(Glucosyluronic Acid)Bilirubin + Uridine diphosphate glucuronic acid -> Bilirubin diglucuronide + Uridine 5'-diphosphate | endoplasmic reticulum | - | UGT1A8 | -
Heme Oxygenase 1 | 3 Oxygen + 5 Hydrogen Ion + 3 NADPH + Heme -> 3 H2O + 3 NADP + Biliverdin + Carbon monoxide + Fe2+ | cytosol | 1.14.99.3 | HMOX1 or HMOX2 | -
"UDP-Glucuronosyltransferase 1-10 Precursor, Cytosol" | Bilirubin + Uridine diphosphate glucuronic acid <-> Uridine 5'-diphosphate + Mono(Glucosyluronic Acid)Bilirubin | cytosol | - | - | -
Heme Oxygenase 1 | 3 Oxygen + 5 Hydrogen Ion + 3 NADPH + Heme -> 3 H2O + 3 NADP + Biliverdin + Carbon monoxide + Fe2+ | cytosol | 1.14.99.3 | HMOX1 or HMOX2 | -
"UDP-Glucuronosyltransferase 1-10 Precursor, Cytosol" | Bilirubin + Uridine diphosphate glucuronic acid <-> Uridine 5'-diphosphate + Mono(Glucosyluronic Acid)Bilirubin | cytosol | - | - | -
Heme Oxygenase 1 | 3 Oxygen + 5 Hydrogen Ion + 3 NADPH + Heme -> 3 H2O + 3 NADP + Biliverdin + Carbon monoxide + Fe2+ | cytosol | 1.14.99.3 | HMOX1 or HMOX2 | -
NAD (P)H Biliverdin Reductase | Hydrogen Ion + NADPH + Biliverdin -> NADP + Bilirubin | cytosol | 1.3.1.24 | BLVRB or BLVRA | -
"UDP-Glucuronosyltransferase 1-10 Precursor, Cytosol" | Bilirubin + Uridine diphosphate glucuronic acid <-> Uridine 5'-diphosphate + Mono(Glucosyluronic Acid)Bilirubin | cytosol | - | - | -
Heme Oxygenase 1 | 3 Oxygen + 5 Hydrogen Ion + 3 NADPH + Heme -> 3 H2O + 3 NADP + Biliverdin + Carbon monoxide + Fe2+ | cytosol | 1.14.99.3 | HMOX1 or HMOX2 | -
NAD (P)H Biliverdin Reductase | Hydrogen Ion + NADPH + Biliverdin -> NADP + Bilirubin | cytosol | 1.3.1.24 | BLVRB or BLVRA | -
"UDP-Glucuronosyltransferase 1-10 Precursor, Cytosol" | Bilirubin + Uridine diphosphate glucuronic acid <-> Uridine 5'-diphosphate + Mono(Glucosyluronic Acid)Bilirubin | cytosol | - | - | -
Heme Oxygenase 1 | 3 Oxygen + 5 Hydrogen Ion + 3 NADPH + Heme -> 3 H2O + 3 NADP + Biliverdin + Carbon monoxide + Fe2+ | cytosol | 1.14.99.3 | HMOX1 or HMOX2 | -
NAD (P)H Biliverdin Reductase | Hydrogen Ion + NADPH + Biliverdin -> NADP + Bilirubin | cytosol | 1.3.1.24 | BLVRB or BLVRA | -
"UDP-Glucuronosyltransferase 1-10 Precursor, Cytosol" | Bilirubin + Uridine diphosphate glucuronic acid <-> Uridine 5'-diphosphate + Mono(Glucosyluronic Acid)Bilirubin | cytosol | - | - | -
Heme Oxygenase 1 | 3 Oxygen + 5 Hydrogen Ion + 3 NADPH + Heme -> 3 H2O + 3 NADP + Biliverdin + Carbon monoxide + Fe2+ | cytosol | 1.14.99.3 | HMOX1 or HMOX2 | -
"UDP-Glucuronosyltransferase 1-10 Precursor, Cytosol" | Bilirubin + Uridine diphosphate glucuronic acid <-> Uridine 5'-diphosphate + Mono(Glucosyluronic Acid)Bilirubin | cytosol | - | - | -
Heme Oxygenase 1 | 3 Oxygen + 5 Hydrogen Ion + 3 NADPH + Heme -> 3 H2O + 3 NADP + Biliverdin + Carbon monoxide + Fe2+ | cytosol | 1.14.99.3 | HMOX1 or HMOX2 | -
NAD (P)H Biliverdin Reductase | Hydrogen Ion + NADPH + Biliverdin -> NADP + Bilirubin | cytosol | 1.3.1.24 | BLVRB or BLVRA | -
"UDP-Glucuronosyltransferase 1-10 Precursor, Cytosol" | Bilirubin + Uridine diphosphate glucuronic acid <-> Uridine 5'-diphosphate + Mono(Glucosyluronic Acid)Bilirubin | cytosol | - | - | -
Heme Oxygenase 1 | 3 Oxygen + 5 Hydrogen Ion + 3 NADPH + Heme -> 3 H2O + 3 NADP + Biliverdin + Carbon monoxide + Fe2+ | cytosol | 1.14.99.3 | HMOX1 or HMOX2 | -
NAD (P)H Biliverdin Reductase | Hydrogen Ion + NADPH + Biliverdin -> NADP + Bilirubin | cytosol | 1.3.1.24 | BLVRB or BLVRA | -
"UDP-Glucuronosyltransferase 1-10 Precursor, Cytosol" | Bilirubin + Uridine diphosphate glucuronic acid <-> Uridine 5'-diphosphate + Mono(Glucosyluronic Acid)Bilirubin | cytosol | - | - | -
Heme Oxygenase 1 | 3 Oxygen + 5 Hydrogen Ion + 3 NADPH + Heme -> 3 H2O + 3 NADP + Biliverdin + Carbon monoxide + Fe2+ | cytosol | 1.14.99.3 | HMOX1 or HMOX2 | -
NAD (P)H Biliverdin Reductase | Hydrogen Ion + NADPH + Biliverdin -> NADP + Bilirubin | cytosol | 1.3.1.24 | BLVRB or BLVRA | -
"UDP-Glucuronosyltransferase 1-10 Precursor, Cytosol" | Bilirubin + Uridine diphosphate glucuronic acid <-> Uridine 5'-diphosphate + Mono(Glucosyluronic Acid)Bilirubin | cytosol | - | - | -
Heme Oxygenase 1 | 3 Oxygen + 5 Hydrogen Ion + 3 NADPH + Heme -> 3 H2O + 3 NADP + Biliverdin + Carbon monoxide + Fe2+ | cytosol | 1.14.99.3 | HMOX1 or HMOX2 | -
NAD (P)H Biliverdin Reductase | Hydrogen Ion + NADPH + Biliverdin -> NADP + Bilirubin | cytosol | 1.3.1.24 | BLVRB or BLVRA | -
"UDP-Glucuronosyltransferase 1-10 Precursor, Cytosol" | Bilirubin + Uridine diphosphate glucuronic acid <-> Uridine 5'-diphosphate + Mono(Glucosyluronic Acid)Bilirubin | cytosol | - | - | -
NAD (P)H Biliverdin Reductase | Hydrogen Ion + NADPH + Biliverdin -> NADP + Bilirubin | cytosol | 1.3.1.24 | BLVRB or BLVRA | -
"UDP-Glucuronosyltransferase 1-10 Precursor, Cytosol" | Bilirubin + Uridine diphosphate glucuronic acid <-> Uridine 5'-diphosphate + Mono(Glucosyluronic Acid)Bilirubin | cytosol | - | - | -
Heme Oxygenase 1 | 3 Oxygen + 5 Hydrogen Ion + 3 NADPH + Heme -> 3 H2O + 3 NADP + Biliverdin + Carbon monoxide + Fe2+ | cytosol | 1.14.99.3 | HMOX1 or HMOX2 | -
NAD (P)H Biliverdin Reductase | Hydrogen Ion + NADPH + Biliverdin -> NADP + Bilirubin | cytosol | 1.3.1.24 | BLVRB or BLVRA | -
"UDP-Glucuronosyltransferase 1-10 Precursor, Cytosol" | Bilirubin + Uridine diphosphate glucuronic acid <-> Uridine 5'-diphosphate + Mono(Glucosyluronic Acid)Bilirubin | cytosol | - | - | -
Heme Oxygenase 1 | 3 Oxygen + 5 Hydrogen Ion + 3 NADPH + Heme -> 3 H2O + 3 NADP + Biliverdin + Carbon monoxide + Fe2+ | cytosol | 1.14.99.3 | HMOX1 or HMOX2 | -
Heme Oxygenase 1 | 3 Oxygen + 5 Hydrogen Ion + 3 NADPH + Heme -> 3 H2O + 3 NADP + Biliverdin + Carbon monoxide + Fe2+ | cytosol | 1.14.99.3 | HMOX1 or HMOX2 | -
NAD (P)H Biliverdin Reductase | Hydrogen Ion + NADPH + Biliverdin -> NADP + Bilirubin | cytosol | 1.3.1.24 | BLVRB or BLVRA | -
"UDP-Glucuronosyltransferase 1-10 Precursor, Cytosol" | Bilirubin + Uridine diphosphate glucuronic acid <-> Uridine 5'-diphosphate + Mono(Glucosyluronic Acid)Bilirubin | cytosol | - | - | -
Heme Oxygenase 1 | 3 Oxygen + 5 Hydrogen Ion + 3 NADPH + Heme -> 3 H2O + 3 NADP + Biliverdin + Carbon monoxide + Fe2+ | cytosol | 1.14.99.3 | HMOX1 or HMOX2 | -
NAD (P)H Biliverdin Reductase | Hydrogen Ion + NADPH + Biliverdin -> NADP + Bilirubin | cytosol | 1.3.1.24 | BLVRB or BLVRA | -
"UDP-Glucuronosyltransferase 1-10 Precursor, Cytosol" | Bilirubin + Uridine diphosphate glucuronic acid <-> Uridine 5'-diphosphate + Mono(Glucosyluronic Acid)Bilirubin | cytosol | - | - | -
"UDP-Glucuronosyltransferase 1-10 Precursor, Cytosol" | Bilirubin + Uridine diphosphate glucuronic acid <-> Uridine 5'-diphosphate + Mono(Glucosyluronic Acid)Bilirubin | cytosol | - | - | -
Heme Oxygenase 1 | 3 Oxygen + 5 Hydrogen Ion + 3 NADPH + Heme -> 3 H2O + 3 NADP + Biliverdin + Carbon monoxide + Fe2+ | cytosol | 1.14.99.3 | HMOX1 or HMOX2 | -
NAD (P)H Biliverdin Reductase | Hydrogen Ion + NADPH + Biliverdin -> NADP + Bilirubin | cytosol | 1.3.1.24 | BLVRB or BLVRA | -
"UDP-Glucuronosyltransferase 1-10 Precursor, Cytosol" | Bilirubin + Uridine diphosphate glucuronic acid <-> Uridine 5'-diphosphate + Mono(Glucosyluronic Acid)Bilirubin | cytosol | - | - | -
Heme Oxygenase 1 | 3 Oxygen + 5 Hydrogen Ion + 3 NADPH + Heme -> 3 H2O + 3 NADP + Biliverdin + Carbon monoxide + Fe2+ | cytosol | 1.14.99.3 | HMOX1 or HMOX2 | -
NAD (P)H Biliverdin Reductase | Hydrogen Ion + NADPH + Biliverdin -> NADP + Bilirubin | cytosol | 1.3.1.24 | BLVRB or BLVRA | -
"UDP-Glucuronosyltransferase 1-10 Precursor, Cytosol" | Bilirubin + Uridine diphosphate glucuronic acid <-> Uridine 5'-diphosphate + Mono(Glucosyluronic Acid)Bilirubin | cytosol | - | - | -
Heme Oxygenase 1 | 3 Oxygen + 5 Hydrogen Ion + 3 NADPH + Heme -> 3 H2O + 3 NADP + Biliverdin + Carbon monoxide + Fe2+ | cytosol | 1.14.99.3 | HMOX1 or HMOX2 | -
"UDP-Glucuronosyltransferase 1-10 Precursor, Cytosol" | Bilirubin + Uridine diphosphate glucuronic acid <-> Uridine 5'-diphosphate + Mono(Glucosyluronic Acid)Bilirubin | cytosol | - | - | -
Heme Oxygenase 1 | 3 Oxygen + 5 Hydrogen Ion + 3 NADPH + Heme -> 3 H2O + 3 NADP + Biliverdin + Carbon monoxide + Fe2+ | cytosol | 1.14.99.3 | HMOX1 or HMOX2 | -
NAD (P)H Biliverdin Reductase | Hydrogen Ion + NADPH + Biliverdin -> NADP + Bilirubin | cytosol | 1.3.1.24 | BLVRB or BLVRA | -
"UDP-Glucuronosyltransferase 1-10 Precursor, Cytosol" | Bilirubin + Uridine diphosphate glucuronic acid <-> Uridine 5'-diphosphate + Mono(Glucosyluronic Acid)Bilirubin | cytosol | - | - | -
Heme Oxygenase 1 | 3 Oxygen + 5 Hydrogen Ion + 3 NADPH + Heme -> 3 H2O + 3 NADP + Biliverdin + Carbon monoxide + Fe2+ | cytosol | 1.14.99.3 | HMOX1 or HMOX2 | -
NAD (P)H Biliverdin Reductase | Hydrogen Ion + NADPH + Biliverdin -> NADP + Bilirubin | cytosol | 1.3.1.24 | BLVRB or BLVRA | -
Heme Oxygenase 1 | 3 Oxygen + 5 Hydrogen Ion + 3 NADPH + Heme -> 3 H2O + 3 NADP + Biliverdin + Carbon monoxide + Fe2+ | cytosol | 1.14.99.3 | HMOX1 or HMOX2 | -
NAD (P)H Biliverdin Reductase | Hydrogen Ion + NADPH + Biliverdin -> NADP + Bilirubin | cytosol | 1.3.1.24 | BLVRB or BLVRA | -
"UDP-Glucuronosyltransferase 1-10 Precursor, Cytosol" | Bilirubin + Uridine diphosphate glucuronic acid <-> Uridine 5'-diphosphate + Mono(Glucosyluronic Acid)Bilirubin | cytosol | - | - | -
"UDP-Glucuronosyltransferase 1-10 Precursor, Cytosol" | Bilirubin + Uridine diphosphate glucuronic acid <-> Uridine 5'-diphosphate + Mono(Glucosyluronic Acid)Bilirubin | cytosol | - | - | -

Subsystem: Heme degradation